Path2Models BMID000000140634: Valine, leucine and isoleucine degradation
Organism: Rickettsia rickettsii str. Hauke
12 reactions and 12 genes.
The model assigns no subsystems; reactions are grouped by the KEGG pathway of their KEGG reaction, so a group may be only a fragment of its pathway. Arrows are two-way because the pipeline did not curate directions.

reaction | equation | compartment | EC | gene rule | PMID
succinyl-CoA:acetoacetate CoA-transferase | acetoacetate + succinyl-CoA(5-) <=> acetoacetyl-CoA(4-) + succinate(2-) | intracellular | 2.8.3.5 | RPM_05025 or RPM_05030 | -
Propanoyl-CoA:carbon-dioxide ligase (ADP-forming) | H(+) + (S)-methylmalonyl-CoA(5-) + ADP + phosphate <=> ATP + bicarbonate + propionyl-CoA(4-) | intracellular | 6.4.1.3 | RPM_05300 or RPM_05305 | -
L-Isoleucine:oxygen oxidoreductase (deaminating) | H2O + L-isoleucine zwitterion + dioxygen <=> NH4(+) + hydrogen peroxide + (S)-3-methyl-2-oxovalerate | intracellular | 1.4.3.2 | RPM_03315 | -
L-Isoleucine:2-oxoglutarate aminotransferase | 2-oxoglutarate + L-isoleucine zwitterion <=> (S)-3-methyl-2-oxovalerate + L-glutamate | intracellular | 2.6.1.42, 2.6.1.67 | RPM_03315 | -
R07603 | 2 H(+) + (S)-3-methyl-2-oxovalerate + Thiamine diphosphate <=> CO(2) + 2-Methyl-1-hydroxybutyl-TPP | intracellular | 1.2.4.4 | RPM_04295 or RPM_06795 | -
R07604 | H(+) + [Dihydrolipoyllysine-residue (2-methylpropanoyl)transferase] S-(2-methylbutanoyl)dihydrolipoyllysine + Thiamine diphosphate <=> 2-Methyl-1-hydroxybutyl-TPP + Enzyme N6-(lipoyl)lysine | intracellular | 1.2.4.4 | RPM_04295 or RPM_06795 | -
enzyme N6-(dihydrolipoyl)lysine:NAD+ oxidoreductase | H(+) + NADH(2-) + Enzyme N6-(lipoyl)lysine <=> dihydrolipoylprotein + NAD(+) | intracellular | 1.8.1.4 | RPM_04295 or RPM_06795 or RPM_01285 or RPM_01295 or RPM_01950 or RPM_01955 or RPM_03895 | -
(S)-2-methylbutanoyl-CoA:enzyme N6-(dihydrolipoyl)lysine S-(2-methylbutanoyl)transferase | dihydrolipoylprotein + 2-methylbutanoyl-CoA <=> CoA + [Dihydrolipoyllysine-residue (2-methylpropanoyl)transferase] S-(2-methylbutanoyl)dihydrolipoyllysine | intracellular | 2.3.1.168 | RPM_04295 or RPM_06795 | -
L-leucine:NAD+ oxidoreductase (deaminating) | H(+) + NADH(2-) + NH4(+) + 4-methyl-2-oxopentanoate <=> L-leucine zwitterion + H2O + NAD(+) | intracellular | 1.4.1.9 | RPM_03315 | -
L-Leucine:2-oxoglutarate aminotransferase | 4-methyl-2-oxopentanoate + L-glutamate <=> L-leucine zwitterion + 2-oxoglutarate | intracellular | 2.6.1.42, 2.6.1.6, 2.6.1.67 | RPM_03315 | -
L-Valine:2-oxoglutarate aminotransferase | 3-methyl-2-oxobutanoate + L-glutamate <=> L-valine zwitterion + 2-oxoglutarate | intracellular | 2.6.1.42, 2.6.1.6 | RPM_03315 | -
L-Valine:NAD+ oxidoreductase(deaminating) | H(+) + NADH(2-) + NH4(+) + 3-methyl-2-oxobutanoate <=> L-valine zwitterion + H2O + NAD(+) | intracellular | 1.4.1.23, 1.4.1.9 | RPM_03315 | -

Genes: RPM_04295, RPM_06795, RPM_01285, RPM_01295, RPM_01950, RPM_01955, RPM_03895, RPM_05025, RPM_05030, RPM_03315, RPM_05300, RPM_05305